One subsystem of Roseibium_suaedae (AuReMe/HoloInteract), a genome-scale metabolic model of Roseibium suaedae: 3 reactions and 4 genes.

- acetyl-CoA + H2O + glyoxylate → H+ + (S)-malate + coenzyme A in the cytosol. malate synthase G, encoded by BUA94_RS04990.
- (S)-malate + NAD+ ⇌ oxaloacetate + NADH + H+ in the cytosol. malate dehydrogenase, encoded by BUA94_RS00875.
- acetyl-CoA + H2O + oxaloacetate → citrate + coenzyme A + H+ in the cytosol. citrate synthase, encoded by (BUA94_RS21825) or (BUA94_RS16490).

Subsystem: glyoxylate cycle